One subsystem of Generated from BioCyc Pathway/Genome Database (bernardnguyen/RetSynth), a genome-scale metabolic model of an organism or community that the file does not name: 3 reactions and 5 genes.

1. RXN-2945, EC 6.3.-.-
   indole-3-acetate + L-leucine + ATP → H+ + indole-3-acetyl-leucine + diphosphate + AMP  (CCO-CYTOSOL)
   Genes: (AT4G27260) or (AT4G37390)

2. RXN-2948, EC 6.3.-.-
   indole-3-acetate + L-glutamine + ATP → H+ + indole-3-acetyl-glutamine + AMP + diphosphate  (CCO-CYTOSOL)
   Genes: (AT1G28130) or (AT4G27260) or (AT1G59500) or (AT4G37390) or (AT5G54510)

3. RXN-2944, EC 6.3.-.-
   indole-3-acetate + L-alanine + ATP → H+ + indole-3-acetyl-alanine + AMP + diphosphate  (CCO-CYTOSOL)
   Genes: (AT1G28130) or (AT4G27260) or (AT5G54510)

Subsystem: PWY-6219, PWY-1782